# Valine, leucine and isoleucine biosynthesis - Staphylococcus aureus subsp. aureus COL (MRSA)
KEGG pathway sac00290
Organism: Staphylococcus aureus subsp. aureus COL (MRSA) (Prokaryotes > Bacteria > Bacilli > Staphylococcus)
The steps and any description are KEGG's general ones. This genome's genes are matched to them by orthology.
Class: Metabolism > Amino acid metabolism

## Valine/isoleucine biosynthesis, pyruvate => valine / 2-oxobutanoate => isoleucine (module M00019, complete in this genome)
Step 1: Pyruvate => (S)-2-Acetolactate. (S)-2-Acetolactate + CO2 <=> 2 Pyruvate (R00226, EC 2.2.1.6). Catalysed by acetolactate synthase I/II/III large subunit: ilvB (SACOL2043), budB (SACOL2199); acetolactate synthase I/III small subunit: SACOL2044.
Step 2: (S)-2-Acetolactate <=> 3-Hydroxy-3-methyl-2-oxobutanoic acid (R05071, EC 1.1.1.86). Catalysed by ketol-acid reductoisomerase: ilvC (SACOL2045).
Step 3: 3-Hydroxy-3-methyl-2-oxobutanoic acid <=> (R)-2,3-Dihydroxy-3-methylbutanoate. (R)-2,3-Dihydroxy-3-methylbutanoate + NADP+ <=> 3-Hydroxy-3-methyl-2-oxobutanoic acid + NADPH + H+ (R04440, EC 1.1.1.86). Catalysed by ketol-acid reductoisomerase: ilvC.
* Alternative to steps 2-3: (S)-2-Acetolactate => (R)-2,3-Dihydroxy-3-methylbutanoate. (R)-2,3-Dihydroxy-3-methylbutanoate + NADP+ <=> (S)-2-Acetolactate + NADPH + H+ (R04439, EC 1.1.1.86). Catalysed by ketol-acid reductoisomerase: ilvC.
Step 4: (R)-2,3-Dihydroxy-3-methylbutanoate => 3-Methyl-2-oxobutanoic acid. (R)-2,3-Dihydroxy-3-methylbutanoate <=> 3-Methyl-2-oxobutanoic acid + H2O (R04441, EC 4.2.1.9). Catalysed by dihydroxy-acid dehydratase: ilvD (SACOL2042).
Step 5: 3-Methyl-2-oxobutanoic acid => L-Valine. L-Valine + 2-Oxoglutarate <=> 3-Methyl-2-oxobutanoic acid + L-Glutamate (R01214, EC 2.6.1.42). Catalysed by branched-chain amino acid aminotransferase: ilvE (SACOL0600).
Step 6: New starting compound: 2-Oxobutanoate => (S)-2-Aceto-2-hydroxybutanoate. Pyruvate + 2-Oxobutanoate <=> (S)-2-Aceto-2-hydroxybutanoate + CO2 (R08648, EC 2.2.1.6). Catalysed by acetolactate synthase I/II/III large subunit: ilvB, budB; acetolactate synthase I/III small subunit: SACOL2044.
Step 7: (S)-2-Aceto-2-hydroxybutanoate <=> (R)-3-Hydroxy-3-methyl-2-oxopentanoate (R05069, EC 1.1.1.86). Catalysed by ketol-acid reductoisomerase: ilvC.
Step 8: (R)-3-Hydroxy-3-methyl-2-oxopentanoate <=> (R)-2,3-Dihydroxy-3-methylpentanoate. (R)-2,3-Dihydroxy-3-methylpentanoate + NADP+ <=> (R)-3-Hydroxy-3-methyl-2-oxopentanoate + NADPH + H+ (R05068, EC 1.1.1.86). Catalysed by ketol-acid reductoisomerase: ilvC.
Step 9: (R)-2,3-Dihydroxy-3-methylpentanoate => (S)-3-Methyl-2-oxopentanoic acid. (R)-2,3-Dihydroxy-3-methylpentanoate <=> (S)-3-Methyl-2-oxopentanoic acid + H2O (R05070, EC 4.2.1.9). Catalysed by dihydroxy-acid dehydratase: ilvD.
Step 10: (S)-3-Methyl-2-oxopentanoic acid => L-Isoleucine. L-Isoleucine + 2-Oxoglutarate <=> (S)-3-Methyl-2-oxopentanoic acid + L-Glutamate (R02199, EC 2.6.1.42). Catalysed by branched-chain amino acid aminotransferase: ilvE.

## Leucine biosynthesis, 2-oxoisovalerate => 2-oxoisocaproate (module M00432, complete in this genome)
Step 1: 3-Methyl-2-oxobutanoic acid + Acetyl-CoA => alpha-Isopropylmalate. alpha-Isopropylmalate + CoA <=> Acetyl-CoA + 3-Methyl-2-oxobutanoic acid + H2O (R01213, EC 2.3.3.13). Catalysed by 2-isopropylmalate synthase: leuA (SACOL2046), SACOL0981.
Step 2: alpha-Isopropylmalate <=> (2R,3S)-3-Isopropylmalate. alpha-Isopropylmalate <=> 2-Isopropylmaleate + H2O (R03968, EC 4.2.1.33). Catalysed by 3-isopropylmalate/(R)-2-methylmalate dehydratase large subunit: leuC (SACOL2048); 3-isopropylmalate/(R)-2-methylmalate dehydratase small subunit: leuD (SACOL2049). Then: (2R,3S)-3-Isopropylmalate <=> 2-Isopropylmaleate + H2O (R04001, EC 4.2.1.33). Catalysed by 3-isopropylmalate/(R)-2-methylmalate dehydratase large subunit: leuC; 3-isopropylmalate/(R)-2-methylmalate dehydratase small subunit: leuD.
Step 3: (2R,3S)-3-Isopropylmalate => 4-Methyl-2-oxopentanoate. (2R,3S)-3-Isopropylmalate + NAD+ <=> (2S)-2-Isopropyl-3-oxosuccinate + NADH + H+ (R04426, EC 1.1.1.85). Catalysed by 3-isopropylmalate dehydrogenase: leuB (SACOL2047). Then: 4-Methyl-2-oxopentanoate + CO2 <=> (2S)-2-Isopropyl-3-oxosuccinate (R01652). Non-enzymatic.

## Isoleucine biosynthesis, pyruvate => 2-oxobutanoate (module M00535, partly present)
Step 1: Pyruvate => (R)-2-Methylmalate. Reaction R07399. No gene is listed for this step.
Step 2: (R)-2-Methylmalate => 2-Methylmaleate. (R)-2-Methylmalate <=> 2-Methylmaleate + H2O (R03896, EC 4.2.1.35). Catalysed by 3-isopropylmalate/(R)-2-methylmalate dehydratase large subunit: leuC; 3-isopropylmalate/(R)-2-methylmalate dehydratase small subunit: leuD.
Step 3: 2-Methylmaleate => D-erythro-3-Methylmalate. 2-Methylmaleate + H2O <=> D-erythro-3-Methylmalate (R03898, EC 4.2.1.35). Catalysed by 3-isopropylmalate/(R)-2-methylmalate dehydratase large subunit: leuC; 3-isopropylmalate/(R)-2-methylmalate dehydratase small subunit: leuD.
Step 4: D-erythro-3-Methylmalate => 2-Oxobutanoate. 2-Oxobutanoate + CO2 + NADH + H+ <=> D-erythro-3-Methylmalate + NAD+ (R00994, EC 1.1.1.85). Catalysed by 3-isopropylmalate dehydrogenase: leuB.

## Further reactions
* L-Threonine => 2-Oxobutanoate. L-Threonine <=> 2-Oxobutanoate + Ammonia (R00996, EC 4.3.1.19). Catalysed by threonine dehydratase: ilvA1 (SACOL1477), ilvA2 (SACOL2050).
* L-Leucine <=> 4-Methyl-2-oxopentanoate. L-Leucine + 2-Oxoglutarate <=> 4-Methyl-2-oxopentanoate + L-Glutamate (R01090, EC 2.6.1.42). Catalysed by branched-chain amino acid aminotransferase: ilvE.

## Modules complete in this genome
* Valine/isoleucine biosynthesis, pyruvate => valine / 2-oxobutanoate => isoleucine (M00019)
* Isoleucine biosynthesis, threonine => 2-oxobutanoate => isoleucine (M00570)
* Leucine biosynthesis, 2-oxoisovalerate => 2-oxoisocaproate (M00432)
